Organism: Saccharomyces cerevisiae S288C
Source: YMDB

## Proteins
Probable 1-acyl-sn-glycerol-3-phosphate acyltransferase (SLC1, YDL052C, P33333); Glycerol-3-phosphate O-acyltransferase 1 (GPT1, YBL011W, P32784); Glycerol-3-phosphate O-acyltransferase 2 (GPT2, YKR067W, P36148); Lysophospholipid acyltransferase (ALE1, YOR175C, Q08548); CDP-diacylglycerol--glycerol-3-phosphate 3-phosphatidyltransferase (PGS1, YCL004W, P25578); Phosphatidate cytidylyltransferase (CDS1, YBR029C, P38221); Cardiolipin synthase (CRD1, YDL142C, Q07560); Lipase 5 (TGL5, YOR081C, Q12043); Lipase 4 (TGL4, YKR089C, P36165); Phosphatidylglycerophosphatase GEP4, mitochondrial (GEP4, YHR100C, P38812); Taz1p (N1NWI7); Cld1p (N1P9W4); Mitochondrial distribution and morphology protein 35 (MDM35, YKL053C-A, O60200); Mitochondrial distribution and morphology protein 10 (MDM10, YAL010C, P18409); Maintenance of mitochondrial morphology protein 1 (MMM1, YLL006W, P41800); Mitochondrial distribution and morphology protein 34 (MDM34, YGL219C, P53083); Phosphatidate cytidylyltransferase, mitochondrial (TAM41, YGR046W, P53230); Protein UPS1, mitochondrial (UPS1, YLR193C, Q05776); Lysophosphatidic acid:oleoyl-CoA acyltransferase 1 (LOA1, YPR139C, Q06508); Mitochondrial distribution and morphology protein 12 (MDM12, YOL009C, Q92328)

## Metabolites
Coenzyme A; Glycerol 3-phosphate; Pyrophosphate; LPA(16:0/0:0); Cytidine triphosphate; Palmityl-CoA; Dihydroxyacetone phosphate; Cytidine monophosphate; NADPH; NADP; hexadec-2-enoyl-CoA; palmitoyl-CoA; hydron; water; phosphate; PA(16:0/16:1(9Z)); CL(10:0/10:0/15:1(9Z)/27:1(9Z)); 1-MLCL(0:0/16:0/16:0/16:0); 2-MLCL(16:0/16:0/16:0/0:0); CDP-DG(10:0/10:0); CDP-DG(15:1(9Z)/27:1(9Z)); PA(10:0/10:0); Glycerone phosphate; PG(10:0/10:0); PGP(10:0/10:0)

## Reactions of these enzymes among the pathway's metabolites
1. PA(10:0/10:0) + Hydrogen Ion + Cytidine triphosphate => Pyrophosphate + CDP-DG(10:0/10:0); enzyme: Phosphatidate cytidylyltransferase (CDS1), Phosphatidate cytidylyltransferase, mitochondrial (TAM41)
2. CDP-DG(10:0/10:0) + Glycerol 3-phosphate => PGP(10:0/10:0) + hydron + Cytidine monophosphate; enzyme: CDP-diacylglycerol--glycerol-3-phosphate 3-phosphatidyltransferase (PGS1)
3. PGP(10:0/10:0) + water => phosphate + PG(10:0/10:0); enzyme: Phosphatidylglycerophosphatase GEP4, mitochondrial (GEP4)
4. PG(10:0/10:0) + CDP-DG(15:1(9Z)/27:1(9Z)) => Cytidine monophosphate + Hydrogen Ion + CL(10:0/10:0/15:1(9Z)/27:1(9Z)); enzyme: Cardiolipin synthase (CRD1)
5. CL(10:0/10:0/15:1(9Z)/27:1(9Z)) => 1-MLCL(0:0/16:0/16:0/16:0); enzyme: Cld1p (N1P9W4)
6. 2-MLCL(16:0/16:0/16:0/0:0) => CL(10:0/10:0/15:1(9Z)/27:1(9Z)); enzyme: Taz1p (N1NWI7)

Pathway: Cardiolipin Biosynthesis CL(10:0/10:0/15:1(9Z)/27:1(9Z)) (PW003548)